A KEGG organism pathway
Organism: Lentisphaerae bacterium WC36 (Prokaryotes > Bacteria > Lentisphaerota > unclassified Lentisphaerota)
Genes are placed on KEGG's reference pathway by orthology. The organism may not use every step.
Only part of this genome's gene assignments is listed here.

[Reaction sequence 1 (genes listed for only part of it)]
Step 1: IMP => Xanthosine 5'-phosphate. IMP + NAD+ + H2O <=> Xanthosine 5'-phosphate + NADH + H+ (R01130, EC 1.1.1.205). Catalysed by IMP dehydrogenase: guaB (LJT99_03460).
Step 2: Xanthosine 5'-phosphate => GMP. ATP + Xanthosine 5'-phosphate + Ammonia <=> AMP + Diphosphate + GMP (R01230, EC 6.3.5.2). Catalysed by GMP synthase (glutamine-hydrolysing): guaA (LJT99_11650). Alternatively: ATP + Xanthosine 5'-phosphate + L-Glutamine + H2O <=> AMP + Diphosphate + GMP + L-Glutamate (R01231, EC 6.3.5.2). Catalysed by GMP synthase (glutamine-hydrolysing): guaA.
Step 3: GMP <=> GDP. ATP + GMP <=> ADP + GDP (R00332, EC 2.7.4.8). Catalysed by guanylate kinase: gmk (LJT99_00235).
Step 4: GDP <=> GTP. Reaction R00330.

[Reaction sequence 2 (genes listed for only part of it)]
Step 1: UDP <=> dUDP. Reaction R02018.
Step 2: dUDP <=> dUTP. Reaction R02331.
Step 3: dUTP => dUMP. dUTP + H2O <=> dUMP + Diphosphate (R02100, EC 3.6.1.23). Catalysed by dUTP diphosphatase: dut (LJT99_12090).
Step 4: dUMP => dTMP. 5,10-Methylenetetrahydrofolate + dUMP + NADPH + H+ <=> Tetrahydrofolate + dTMP + NADP+ (R06613, EC 2.1.1.148). Catalysed by thymidylate synthase (FAD): thyX (LJT99_13510).
Step 5: dTMP => dTDP. ATP + dTMP <=> ADP + dTDP (R02094, EC 2.7.4.9). Catalysed by dTMP kinase: tmk (LJT99_00415).
Step 6: dTDP <=> dTTP. Reaction R02093.

[Further reactions]
* N6-(1,2-Dicarboxyethyl)-AMP => AMP. N6-(1,2-Dicarboxyethyl)-AMP <=> Fumarate + AMP (R01083, EC 4.3.2.2). Catalysed by adenylosuccinate lyase: purB (LJT99_15680).
* UMP <=> UDP. ATP + UMP <=> ADP + UDP (R00158, EC 2.7.4.22). Catalysed by uridylate kinase: pyrH (LJT99_12140).
* Hypoxanthine => IMP. IMP + Diphosphate <=> Hypoxanthine + 5-Phospho-alpha-D-ribose 1-diphosphate (R01132, EC 2.4.2.8). Catalysed by hypoxanthine phosphoribosyltransferase: hpt (LJT99_05800).
* Guanine => GMP. GMP + Diphosphate <=> Guanine + 5-Phospho-alpha-D-ribose 1-diphosphate (R01229, EC 2.4.2.8). Catalysed by hypoxanthine phosphoribosyltransferase: hpt.
* dGMP <=> dGDP. ATP + dGMP <=> ADP + dGDP (R02090, EC 2.7.4.8). Catalysed by guanylate kinase: gmk.
* Uracil => UMP. UMP + Diphosphate <=> Uracil + 5-Phospho-alpha-D-ribose 1-diphosphate (R00966, EC 2.4.2.9). Catalysed by uracil phosphoribosyltransferase: upp (LJT99_11305); pyrimidine operon attenuation protein / uracil phosphoribosyltransferase: pyrR (LJT99_03455).
* CMP <=> CDP. ATP + CMP <=> ADP + CDP (R00512, EC 2.7.4.25). Catalysed by CMP/dCMP kinase: cmk (LJT99_13925).
* dUMP => dUDP. ATP + dUMP <=> ADP + dUDP (R02098, EC 2.7.4.9). Catalysed by dTMP kinase: tmk.
* dCMP <=> dCDP. ATP + dCMP <=> ADP + dCDP (R01665, EC 2.7.4.25). Catalysed by CMP/dCMP kinase: cmk.
* dTTP => dTMP. dTTP + H2O <=> dTMP + Diphosphate (R11323, EC 3.6.1.9). Catalysed by nucleoside triphosphate diphosphatase: mazG (LJT99_15465).
* Xanthine => Xanthosine 5'-phosphate. Xanthosine 5'-phosphate + Diphosphate <=> Xanthine + 5-Phospho-alpha-D-ribose 1-diphosphate (R02142, EC 2.4.2.8). Catalysed by hypoxanthine phosphoribosyltransferase: hpt.
* ATP => AMP. ATP + H2O <=> AMP + Diphosphate (R00087, EC 3.6.1.9). Catalysed by nucleoside triphosphate diphosphatase: mazG.
* GTP => GMP. GTP + H2O <=> GMP + Diphosphate (R00426, EC 3.6.1.9). Catalysed by nucleoside triphosphate diphosphatase: mazG.
* UTP => UMP. UTP + H2O <=> UMP + Diphosphate (R00662, EC 3.6.1.9). Catalysed by nucleoside triphosphate diphosphatase: mazG.
* CTP => CMP. CTP + H2O <=> CMP + Diphosphate (R00515, EC 3.6.1.9). Catalysed by nucleoside triphosphate diphosphatase: mazG.
* XTP => Xanthosine 5'-phosphate. XTP + H2O <=> Xanthosine 5'-phosphate + Diphosphate (R02720, EC 3.6.1.66). Catalysed by XTP/dITP diphosphohydrolase: rdgB (LJT99_14200).
* dITP => 2'-Deoxyinosine 5'-phosphate. dITP + H2O <=> 2'-Deoxyinosine 5'-phosphate + Diphosphate (R03531, EC 3.6.1.66). Catalysed by XTP/dITP diphosphohydrolase: rdgB.

This pathway is Nucleotide metabolism - Lentisphaerae bacterium WC36.
KEGG pathway lbac01232
Class: Pathway map
